One subsystem of NT5003 (franciscozorrilla/melanie_screen_GEMs), a genome-scale metabolic model of an organism or community that the file does not name: 12 reactions.
The model file names no subsystems; reactions are grouped by the subsystem or pathway that their identifiers have in BiGG, VMH, KEGG or MetaCyc, so a group may be only a fragment of its pathway.

reaction | equation | compartment | EC | gene rule | PMID
Palmitoyl CoA desaturase  n C160CoA   n C161CoA | H+ + NADPH + O2 + Palmitoyl-CoA (n-C16:0CoA) => 2 H2O + Hexadecenoyl-CoA (n-C16:1CoA) + NADP+ | cytosol | 1.14.19.1 | - | -
Stearoyl CoA desaturase  n C180CoA   n C181CoA | H+ + NADPH + O2 + Stearoyl-CoA (n-C18:0CoA) => 2 H2O + NADP+ + Octadecenoyl-CoA (n-C18:1CoA) | cytosol | 1.14.19.1 | - | -
FAO10 | ATP + 9 CoA + 7 FAD + 8 H2O + 8 NAD+ + Octadecenoate (n-C18:1) => 9 Acetyl-CoA + AMP + 7 FADH2 + 8 H+ + 8 NADH + Diphosphate | cytosol | - | - | -
Fatty acid synthase  n C80   lumped reaction | Acetyl-CoA + 8 H+ + 3 Malonyl-CoA + 6 NADPH => 3 CO2 + 4 CoA + 2 H2O + 6 NADP+ + Octanoate (n-C8:0) | cytosol | 2.3.1.85 | - | -
Fatty acid synthase  n C100 | 3 H+ + Malonyl-CoA + 2 NADPH + Octanoate (n-C8:0) => CO2 + CoA + Decanoate (n-C10:0) + H2O + 2 NADP+ | cytosol | 2.3.1.85 | - | -
Fatty acid synthase  n C120 | Decanoate (n-C10:0) + 3 H+ + Malonyl-CoA + 2 NADPH => CO2 + CoA + Dodecanoate (n-C12:0) + H2O + 2 NADP+ | cytosol | 2.3.1.85 | - | -
FAO11 | ATP + 8 CoA + 6 FAD + 7 H2O + Hexadecenoate (n-C16:1) + 7 NAD+ => 8 Acetyl-CoA + AMP + 6 FADH2 + 7 H+ + 7 NADH + Diphosphate | cytosol | - | - | -
Fatty acid oxidation (n-C16:0) | ATP + 8 CoA + 7 FAD + 7 H2O + Hexadecanoate (n-C16:0) + 7 NAD+ => 8 Acetyl-CoA + AMP + 7 FADH2 + 7 H+ + 7 NADH + Diphosphate | cytosol | - | - | -
PLCD | H2O + Phosphatidyl 1D myo inositol => 1,2-Diacyl-sn-glycerol (dihexadecanoyl, n-C16:0) + H+ + 1D-myo-Inositol 1-phosphate | cytosol | - | - | -
PLIPA1E180 | H2O + Phosphatidylethanolamine (dioctadecanoyl, n-C18:0) => 2-Acyl-sn-glycero-3-phosphoethanolamine (n-C18:0) + H+ + Octadecanoate (n-C18:0) | cytosol | 3.1.1.32 | - | -
Fatty acid oxidation (octadecanoate) | ATP + 9 CoA + 8 FAD + 8 H2O + 8 NAD+ + Octadecanoate (n-C18:0) => 9 Acetyl-CoA + AMP + 8 FADH2 + 8 H+ + 8 NADH + Diphosphate | cytosol | - | - | -
FAS200 | 3 H+ + Malonyl-CoA + 2 NADPH + Octadecanoate (n-C18:0) => CO2 + CoA + H2O + 2 NADP+ + Arachidic acid | cytosol | - | - | -

Subsystem: Fatty Acid Metabolism